Amino acids and related molecules in an organism or community that the file does not name
Subsystem of NL_bin_10_pep (JianfengLiu1/Biohydrogen_GEMs_iMeta), a genome-scale metabolic model of an organism or community that the file does not name. It holds 5 reactions and 3 genes.
The model file names no subsystems; reactions are grouped by the subsystem or pathway that their identifiers have in BiGG, VMH, KEGG or MetaCyc, so a group may be only a fragment of its pathway.

1. Imidazolonepropionase (IZPN_1), EC 3.5.2.7
   4-Imidazolone-5-propanoate + H2O -> N-Formimidoyl-L-glutamate  (cytosol)
   Genes: NL_bin_10_GM000315

2. L methionine R oxide reductase  trdrd (METSR_R1)
   L methionine R oxide + Reduced thioredoxin -> H2O + L-Methionine + Oxidized thioredoxin  (cytosol)
   Genes: NL_bin_10_GM000551

3. L methionine R oxide  H2O2 (METSR_R2)
   Hydrogen peroxide + L-Methionine -> H2O + L methionine R oxide  (cytosol)
   Genes: NL_bin_10_GM000551

4. L methionine S oxide reductase  H2O2 (METSR_S2)
   Hydrogen peroxide + L-Methionine -> H2O + L Methionine S oxide  (cytosol)
   Genes: NL_bin_10_GM000138

5. L methionine S oxide reductase  trdrd (METSR_S1), EC 1.8.4.13, 1.8.4.14
   L Methionine S oxide + Reduced thioredoxin -> H2O + L-Methionine + Oxidized thioredoxin  (cytosol)
   Genes: NL_bin_10_GM000138

Genes: NL_bin_10_GM000315, NL_bin_10_GM000551, NL_bin_10_GM000138